One subsystem of AGORA2 Bacillus cereus VD146, a genome-scale metabolic model of Bacillus cereus VD146, version 2.01: 4 reactions and 1 gene.

- H2O + O2 + Paraxanthine → 1,7-Dimethyluric acid + Hydrogen peroxide in the cytosol. 1,7-dimethylxanthine:oxygen oxidoreductase, encoded by WP_002167839.1.
- 1-Methylxanthine + H2O + O2 → 1-Methyluric acid + Hydrogen peroxide in the cytosol. 1-methylxanthine:oxygen oxidoreductase, encoded by WP_002167839.1.
- 3,7-Dimethylxanthine + H2O + O2 → 3,7-Dimethyluric acid + Hydrogen peroxide in the cytosol. 3,7-dimethylxanthine:oxygen oxidoreductase, encoded by WP_002167839.1.
- 7-Methylxanthine + H2O + O2 → 7-Methyluric acid + Hydrogen peroxide in the cytosol. 7-methylxanthine:oxygen oxidoreductase, encoded by WP_002167839.1.

Subsystem: Caffeine metabolism